ViNE_precursor (diCenzo-GC/ViNE_Reconstruction): acidification and chitin degradation (in carnivorous plants)
Organism: an organism or community that the file does not name
7 reactions and 49 genes.

- Leave_ATP [C] + Leave_WATER [C] => Leave_Pi [C] + Leave_ADP [C] + Leave_PROTON [V]. H+-exporting ATPase, encoded by Leave_MtrunA17Chr6g0452721 or Leave_MtrunA17Chr3g0138931 or Leave_MtrunA17Chr8g0369591 or Leave_MtrunA17Chr5g0423831 or Leave_MtrunA17Chr7g0276551 or Leave_MtrunA17Chr5g0413881 or Leave_MtrunA17Chr4g0065481.
- Root_ATP [C] + Root_WATER [C] => Root_Pi [C] + Root_ADP [C] + Root_PROTON [V]. H+-exporting ATPase, encoded by Root_MtrunA17Chr6g0452721 or Root_MtrunA17Chr3g0138931 or Root_MtrunA17Chr8g0369591 or Root_MtrunA17Chr5g0423831 or Root_MtrunA17Chr7g0276551 or Root_MtrunA17Chr5g0413881 or Root_MtrunA17Chr4g0065481.
- NoduleI_WATER [C] + NoduleI_ATP [C] => NoduleI_Pi [C] + NoduleI_ADP [C] + NoduleI_PROTON [V]. H+-exporting ATPase, encoded by NoduleI_MtrunA17Chr6g0452721 or NoduleI_MtrunA17Chr3g0138931 or NoduleI_MtrunA17Chr8g0369591 or NoduleI_MtrunA17Chr5g0423831 or NoduleI_MtrunA17Chr7g0276551 or NoduleI_MtrunA17Chr5g0413881 or NoduleI_MtrunA17Chr4g0065481.
- NoduleIId_WATER [C] + NoduleIId_ATP [C] => NoduleIId_Pi [C] + NoduleIId_ADP [C] + NoduleIId_PROTON [V]. H+-exporting ATPase, encoded by NoduleIId_MtrunA17Chr6g0452721 or NoduleIId_MtrunA17Chr3g0138931 or NoduleIId_MtrunA17Chr8g0369591 or NoduleIId_MtrunA17Chr5g0423831 or NoduleIId_MtrunA17Chr7g0276551 or NoduleIId_MtrunA17Chr5g0413881 or NoduleIId_MtrunA17Chr4g0065481.
- NoduleIIp_WATER [C] + NoduleIIp_ATP [C] => NoduleIIp_Pi [C] + NoduleIIp_ADP [C] + NoduleIIp_PROTON [V]. H+-exporting ATPase, encoded by NoduleIIp_MtrunA17Chr6g0452721 or NoduleIIp_MtrunA17Chr3g0138931 or NoduleIIp_MtrunA17Chr8g0369591 or NoduleIIp_MtrunA17Chr5g0423831 or NoduleIIp_MtrunA17Chr7g0276551 or NoduleIIp_MtrunA17Chr5g0413881 or NoduleIIp_MtrunA17Chr4g0065481.
- NoduleIZ_WATER [C] + NoduleIZ_ATP [C] => NoduleIZ_Pi [C] + NoduleIZ_ADP [C] + NoduleIZ_PROTON [V]. H+-exporting ATPase, encoded by NoduleIZ_MtrunA17Chr6g0452721 or NoduleIZ_MtrunA17Chr3g0138931 or NoduleIZ_MtrunA17Chr8g0369591 or NoduleIZ_MtrunA17Chr5g0423831 or NoduleIZ_MtrunA17Chr7g0276551 or NoduleIZ_MtrunA17Chr5g0413881 or NoduleIZ_MtrunA17Chr4g0065481.
- NoduleIII_WATER [C] + NoduleIII_ATP [C] => NoduleIII_Pi [C] + NoduleIII_ADP [C] + NoduleIII_PROTON [V]. H+-exporting ATPase, encoded by NoduleIII_MtrunA17Chr6g0452721 or NoduleIII_MtrunA17Chr3g0138931 or NoduleIII_MtrunA17Chr8g0369591 or NoduleIII_MtrunA17Chr5g0423831 or NoduleIII_MtrunA17Chr7g0276551 or NoduleIII_MtrunA17Chr5g0413881 or NoduleIII_MtrunA17Chr4g0065481.